Tetrahydrobiopterin metabolism in Bacillus cereus BAG4X12 1
Subsystem of AGORA2 Bacillus cereus BAG4X12 1, a genome-scale metabolic model of Bacillus cereus BAG4X12 1, version 2.01. It holds 5 reactions and 8 genes.

1. GTP Cyclohydrolase I (GTPCI), EC 3.5.4.16
   GTP + H2O → 7,8-dihydroneopterin 3-triphosphate(4-) + Formate + H+  (cytosol)
   Genes: 1053186.3.1290_1.peg

2. 6-Pyruvoyltetrahydropterin Synthase (PTHPS), EC 4.2.3.12
   7,8-dihydroneopterin 3-triphosphate(4-) → 6-pyruvoyl-5,6,7,8-tetrahydropterin + triphosphate(5-)  (cytosol)
   Genes: WP_000368414.1

3. Tetrahydrobiopterin-4A-Carbinolamine Dehydratase (THBPT4ACAMDASE)
   4a-hydroxytetrahydrobiopterin → 6,7-dihydrobiopterin + H2O  (cytosol)
   Genes: WP_000979538.1 or IE9_RS20465

4. 6, 7-Dihydropteridine Reductase (DHPR), EC 1.5.1.34
   6,7-dihydrobiopterin + H+ + NADH → NAD+ + 5,6,7,8-tetrahydrobiopterin  (cytosol)
   Genes: WP_001987238.1 or IE9_RS15270 or IE9_RS14015 or WP_001170958.1

5. NADPH:6, 7-Dihydropteridine Oxidoreductase Ec:1.5.1.34 (r0398)
   6,7-dihydrobiopterin + H+ + NADPH → NADP+ + 5,6,7,8-tetrahydrobiopterin  (cytosol)
   Genes: IE9_RS15270 or WP_001987238.1 or WP_001170958.1 or IE9_RS14015

Genes: WP_001987238.1, IE9_RS15270, IE9_RS14015, WP_001170958.1, 1053186.3.1290_1.peg, WP_000368414.1, WP_000979538.1, IE9_RS20465